Phenylalanine metabolism in Clostridioides difficile BI1
Subsystem of Clostridioides_4 (cgj-tang/MAMBO_MCMC_run), a genome-scale metabolic model of Clostridioides difficile BI1. It holds 4 reactions and 9 genes.
The model file names no subsystems; reactions are grouped by the subsystem or pathway that their identifiers have in BiGG, VMH, KEGG or MetaCyc, so a group may be only a fragment of its pathway.

1. acetaldehyde:NAD+ oxidoreductase (CoA-acetylating) (rxn00171_c0), EC 1.2.1.10
   NAD + CoA + Acetaldehyde ⇌ NADH + Acetyl-CoA + H+  (cytosol_0)
   Genes: (fig|699034.5.peg.370) or (fig|699034.5.peg.2928) or (fig|699034.5.peg.1911)

2. 2 Hydroxy 6 oxonona 2 4 diene 1 9 dioate succinylhydrolase (rxn01895_c0), EC 3.7.1.-, 3.7.1.14
   H2O + 2-Hydroxy-6-oxonona-2,4-diene-1,9-dioate → Succinate + H+ + Oxopent-4-enoate  (cytosol_0)
   Genes: fig|699034.5.peg.3420

3. 2-hydroxy-6-ketononotrienedioate hydrolase (rxn04604_c0), EC 3.7.1.-, 3.7.1.14
   H2O + 2-Hydroxy-6-ketononatrienedioate → H+ + Fumarate + Oxopent-4-enoate  (cytosol_0)
   Genes: fig|699034.5.peg.3420

4. L-Phenylalanine:2-oxoglutarate aminotransferase (rxn00493_c0), EC 2.6.1.1, 2.6.1.5, 2.6.1.57
   2-Oxoglutarate + L-Phenylalanine ⇌ L-Glutamate + Phenylpyruvate  (cytosol_0)
   Genes: ((fig|699034.5.peg.2373) or (fig|699034.5.peg.2844)) or (((fig|699034.5.peg.2507) or (fig|699034.5.peg.2205)) and (fig|699034.5.peg.1499))

Genes: fig|699034.5.peg.370, fig|699034.5.peg.2928, fig|699034.5.peg.1911, fig|699034.5.peg.3420, fig|699034.5.peg.2373, fig|699034.5.peg.2844, fig|699034.5.peg.2507, fig|699034.5.peg.2205, fig|699034.5.peg.1499